Lysine degradation in Yarrowia lipolytica CLIB122
Subsystem of blankName (SysBioChalmers/Yarrowia_Multifactor), a genome-scale metabolic model of Yarrowia lipolytica CLIB122. It holds 4 reactions and 3 genes.

1. 2-oxoadipate dehydrogenase
   NAD [mitochondrion] + 2-oxoadipic acid [mitochondrion] + CoA [mitochondrion] + 404.796 prot_Q6CDN6 [cytoplasm] -> glutaryl-CoA [mitochondrion] + NADH [mitochondrion] + CO2 [mitochondrion]
   Genes: YALI0B22550g

2. crotonyl-CoA hydratase
   crotonoyl-CoA [mitochondrion] + H2O [mitochondrion] + 1.62349 prot_Q6C0L1 [cytoplasm] -> (S)-3-hydroxybutanoyl-CoA [mitochondrion]
   Genes: YALI0F23749g

3. crotonyl-CoA hydratase (reversible)
   (S)-3-hydroxybutanoyl-CoA [mitochondrion] + 2.04165 prot_Q6C0L1 [cytoplasm] -> crotonoyl-CoA [mitochondrion] + H2O [mitochondrion]
   Genes: YALI0F23749g

4. (S)-3-Hydroxybutanoyl-CoA oxidoreductase
   (S)-3-hydroxybutanoyl-CoA [mitochondrion] + NAD [mitochondrion] + 0.881552 prot_Q6CF43 [cytoplasm] -> acetoacetyl-CoA [mitochondrion] + H+_p+1 [mitochondrion] + NADH [mitochondrion]
   Genes: YALI0B10406g

Genes: YALI0B22550g, YALI0F23749g, YALI0B10406g